A KEGG organism pathway
Organism: Shewanella psychromarinicola (Prokaryotes > Bacteria > other Gammaproteobacteria > Shewanella) (part 7 of 8)
Genes are placed on KEGG's reference pathway by orthology. The organism may not use every step.

Further reactions:
* 3-Methyl-2-oxobutanoic acid <=> [Dihydrolipoyllysine-residue (2-methylpropanoyl)transferase] S-(2-methylpropanoyl)dihydrolipoyllysine. 3-Methyl-2-oxobutanoic acid + Enzyme N6-(lipoyl)lysine <=> [Dihydrolipoyllysine-residue (2-methylpropanoyl)transferase] S-(2-methylpropanoyl)dihydrolipoyllysine + CO2 (R01701, EC 1.2.4.4). Catalysed by 2-oxoisovalerate dehydrogenase E1 component subunit alpha: EGC80_16725; 2-oxoisovalerate dehydrogenase E1 component subunit beta: EGC80_16720.
* 2-Oxobutanoate <=> Propanoyl-CoA. 2-Oxobutanoate + CoA <=> Propanoyl-CoA + Formate (R06987, EC 2.3.1.54). Catalysed by formate C-acetyltransferase: pflB.
* 2-Oxobutanoate <=> 2-(alpha-Hydroxypropyl)thiamine diphosphate. 2-Oxobutanoate + Thiamin diphosphate <=> 2-(alpha-Hydroxypropyl)thiamine diphosphate + CO2 (R10996, EC 1.2.4.4). Catalysed by 2-oxoisovalerate dehydrogenase E1 component subunit alpha: EGC80_16725; 2-oxoisovalerate dehydrogenase E1 component subunit beta: EGC80_16720.
* 2-(alpha-Hydroxypropyl)thiamine diphosphate <=> Enzyme N6-(S-propyldihydrolipoyl)lysine. 2-(alpha-Hydroxypropyl)thiamine diphosphate + Enzyme N6-(lipoyl)lysine <=> Enzyme N6-(S-propyldihydrolipoyl)lysine + Thiamin diphosphate (R10997, EC 1.2.4.4). Catalysed by 2-oxoisovalerate dehydrogenase E1 component subunit alpha: EGC80_16725; 2-oxoisovalerate dehydrogenase E1 component subunit beta: EGC80_16720.
* (S)-3-Methyl-2-oxopentanoic acid <=> L-Isoleucine. L-Isoleucine + NAD+ + H2O <=> (S)-3-Methyl-2-oxopentanoic acid + Ammonia + NADH + H+ (R02196, EC 1.4.1.9). Catalysed by leucine dehydrogenase: EGC80_14655.
* (S)-3-Methyl-2-oxopentanoic acid <=> [Dihydrolipoyllysine-residue (2-methylpropanoyl)transferase] S-(2-methylbutanoyl)dihydrolipoyllysine. (S)-3-Methyl-2-oxopentanoic acid + Enzyme N6-(lipoyl)lysine <=> [Dihydrolipoyllysine-residue (2-methylpropanoyl)transferase] S-(2-methylbutanoyl)dihydrolipoyllysine + CO2 (R04225, EC 1.2.4.4). Catalysed by 2-oxoisovalerate dehydrogenase E1 component subunit alpha: EGC80_16725; 2-oxoisovalerate dehydrogenase E1 component subunit beta: EGC80_16720.
* (S)-2-Methylbutanoyl-CoA <=> [Dihydrolipoyllysine-residue (2-methylpropanoyl)transferase] S-(2-methylbutanoyl)dihydrolipoyllysine. (S)-2-Methylbutanoyl-CoA + Enzyme N6-(dihydrolipoyl)lysine <=> CoA + [Dihydrolipoyllysine-residue (2-methylpropanoyl)transferase] S-(2-methylbutanoyl)dihydrolipoyllysine (R03174, EC 2.3.1.168). Catalysed by 2-oxoisovalerate dehydrogenase E2 component (dihydrolipoyl transacylase): EGC80_16715.
* D-Fructose <=> D-Fructose 6-phosphate. ATP + D-Fructose <=> ADP + D-Fructose 6-phosphate (R00760, EC 2.7.1.4). Catalysed by fructokinase: EGC80_19750.
* D-Fructose 1-phosphate <=> Glycerone phosphate. D-Fructose 1-phosphate <=> Glycerone phosphate + D-Glyceraldehyde (R02568, EC 4.1.2.13). Catalysed by fructose-bisphosphate aldolase, class II: EGC80_08810.
* alpha-D-Glucose <=> beta-D-Glucose (R01602, EC 5.1.3.3). Catalysed by aldose 1-epimerase: EGC80_06850.
* alpha-D-Glucose 6-phosphate <=> alpha-D-Glucose. Protein N(pi)-phospho-L-histidine + D-Glucose <=> Protein histidine + alpha-D-Glucose 6-phosphate (R02738, EC 2.7.1.199). Catalysed by sugar PTS system EIIA component: EGC80_17925; glucose PTS system EIICB or EIICBA component: EGC80_03000, EGC80_20055.
* CTP <=> CMP. CTP + H2O <=> CMP + Diphosphate (R00515, EC 3.6.1.9, 3.6.1.-). Catalysed by nucleoside triphosphate diphosphatase: EGC80_21180; nucleoside triphosphate pyrophosphatase: EGC80_06280.
* CMP <=> Cytosine. CMP + H2O <=> Cytosine + D-Ribose 5-phosphate (R00510, EC 3.2.2.10). Catalysed by pyrimidine/purine-5'-nucleotide nucleosidase: EGC80_11815.
* CMP <=> Cytidine. CMP + H2O <=> Cytidine + Orthophosphate (R00511, EC 3.1.3.5, 3.1.3.-). Catalysed by 5'-nucleotidase: EGC80_16035, EGC80_20760; 5'-nucleotidase: EGC80_18465; 5'/3'-nucleotidase: surE; pyrimidine 5'-nucleotidase: EGC80_02575; 5'-nucleotidase / UDP-sugar diphosphatase: EGC80_14425.
* Cytidine <=> Uridine. Cytidine + H2O <=> Uridine + Ammonia (R01878, EC 3.5.4.5). Catalysed by cytidine deaminase: EGC80_18320.
* Uridine <=> Uracil. Uridine + H2O <=> Uracil + D-Ribose (R01080, EC 3.2.2.3, 3.2.2.8). Catalysed by pyrimidine-specific ribonucleoside hydrolase: rihA (EGC80_04720).
* Cytidine <=> Cytosine. Cytidine + H2O <=> Cytosine + D-Ribose (R02137, EC 3.2.2.8). Catalysed by pyrimidine-specific ribonucleoside hydrolase: rihA.
* Cytidine <=> Cytosine. Cytidine + Orthophosphate <=> Cytosine + alpha-D-Ribose 1-phosphate (R02296, EC 2.4.2.2). Catalysed by purine/pyrimidine-nucleoside phosphorylase: EGC80_02775.
* CMP <=> Cytidine. ATP + Cytidine <=> ADP + CMP (R00513, EC 2.7.1.48). Catalysed by uridine kinase: EGC80_14760.
* CMP <=> Cytidine. UTP + Cytidine <=> UDP + CMP (R00516). Catalysed by uridine kinase: EGC80_14760.
* CMP <=> Cytidine. GTP + Cytidine <=> GDP + CMP (R00517, EC 2.7.1.48). Catalysed by uridine kinase: EGC80_14760.
* CMP <=> Cytidine. dATP + Cytidine <=> dADP + CMP (R01548). Catalysed by uridine kinase: EGC80_14760.
* CMP <=> Cytidine. dGTP + Cytidine <=> dGDP + CMP (R02091). Catalysed by uridine kinase: EGC80_14760.
* CMP <=> Cytidine. dCTP + Cytidine <=> dCDP + CMP (R02371). Catalysed by uridine kinase: EGC80_14760.
* CMP <=> Cytidine. dUTP + Cytidine <=> dUDP + CMP (R02372). Catalysed by uridine kinase: EGC80_14760.
* CDP <=> CMP. ATP + CMP <=> ADP + CDP (R00512, EC 2.7.4.25). Catalysed by CMP/dCMP kinase: EGC80_15385.
* dCTP <=> dUTP. dCTP + H2O <=> dUTP + Ammonia (R02325, EC 3.5.4.13). Catalysed by dCTP deaminase: EGC80_14765.
* dUDP <=> dUMP. ATP + dUMP <=> ADP + dUDP (R02098, EC 2.7.4.9). Catalysed by dTMP kinase: EGC80_14780.
* dUTP <=> UTP. UTP + Formate <=> dUTP + CO2 + H2O (R11635, EC 1.1.98.6). Catalysed by ribonucleoside-triphosphate reductase (formate): EGC80_19100.
* CTP <=> dCTP. CTP + Formate <=> dCTP + CO2 + H2O (R11636, EC 1.1.98.6). Catalysed by ribonucleoside-triphosphate reductase (formate): EGC80_19100.
* Glutaconyl-1-CoA <=> Crotonoyl-CoA. Glutaconyl-1-CoA <=> Crotonoyl-CoA + CO2 (R03028, EC 1.3.8.6, 7.2.4.5). Catalysed by carboxybiotin decarboxylase: EGC80_21040.
* L-Serine <=> D-Serine (R00589, EC 5.1.1.10). Catalysed by amino-acid racemase: EGC80_16885.
* L-Serine <=> Dehydroalanine. L-Serine <=> Dehydroalanine + H2O (R00590, EC 4.3.1.17). Catalysed by L-serine dehydratase: EGC80_14115.
* L-Serine <=> 5,10-Methylenetetrahydromethanopterin. L-Serine + 5,6,7,8-Tetrahydromethanopterin <=> 5,10-Methylenetetrahydromethanopterin + Glycine + H2O (R09099, EC 2.1.2.1). Catalysed by glycine hydroxymethyltransferase: EGC80_21260.
* D-Glycerate <=> 2-Hydroxy-3-oxopropanoate. D-Glycerate + NAD+ <=> 2-Hydroxy-3-oxopropanoate + NADH + H+ (R01745, EC 1.1.1.60). Catalysed by 2-hydroxy-3-oxopropionate reductase: EGC80_13940.
* D-Glycerate <=> 2-Hydroxy-3-oxopropanoate. D-Glycerate + NADP+ <=> 2-Hydroxy-3-oxopropanoate + NADPH + H+ (R01747, EC 1.1.1.60). Catalysed by 2-hydroxy-3-oxopropionate reductase: EGC80_13940.
* N-Acetyl-D-glucosamine <=> N-Acetyl-alpha-D-glucosamine 1-phosphate. N-Acetyl-D-glucosamine + ATP <=> N-Acetyl-alpha-D-glucosamine 1-phosphate + ADP (R08968, EC 2.7.1.162, 2.7.1.-). Catalysed by N-acetylmuramate 1-kinase: EGC80_09510.
* Chitobiose <=> N-Acetyl-D-glucosamine. Chitobiose + H2O <=> 2 N-Acetyl-D-glucosamine (R00022, EC 3.2.1.52). Catalysed by beta-N-acetylhexosaminidase: EGC80_14120.
* Uroporphyrinogen I <=> Coproporphyrinogen I. Uroporphyrinogen I <=> Coproporphyrinogen I + 4 CO2 (R04972, EC 4.1.1.37). Catalysed by uroporphyrinogen decarboxylase: EGC80_01945.
* Heme <=> Heme O. Heme + H2O + trans,trans-Farnesyl diphosphate <=> Heme O + Diphosphate (R07411, EC 2.5.1.141). Catalysed by heme o synthase: EGC80_03280, EGC80_03515.
* Hydroxyproline <=> L-1-Pyrroline-3-hydroxy-5-carboxylate. Hydroxyproline + NAD+ <=> L-1-Pyrroline-3-hydroxy-5-carboxylate + NADH + H+ (R03291, EC 1.5.1.2). Catalysed by pyrroline-5-carboxylate reductase: EGC80_00460, EGC80_10650.
* Hydroxyproline <=> L-1-Pyrroline-3-hydroxy-5-carboxylate. Hydroxyproline + NADP+ <=> L-1-Pyrroline-3-hydroxy-5-carboxylate + NADPH + H+ (R03293, EC 1.5.1.2). Catalysed by pyrroline-5-carboxylate reductase: EGC80_00460, EGC80_10650.
* alpha-D-Ribose 1-phosphate <=> D-Ribose 5-phosphate (R01057, EC 5.4.2.2, 5.4.2.7). Catalysed by phosphoglucomutase: EGC80_16825; phosphopentomutase: EGC80_21425.
* UMP <=> UTP. UTP + H2O <=> UMP + Diphosphate (R00662, EC 3.6.1.9, 3.6.1.-). Catalysed by nucleoside triphosphate diphosphatase: EGC80_21180; nucleoside triphosphate pyrophosphatase: EGC80_06280; UTP pyrophosphatase: EGC80_19120.
* UMP <=> Uridine. UMP + H2O <=> Uridine + Orthophosphate (R00963, EC 3.1.3.5, 3.1.3.-). Catalysed by 5'-nucleotidase: EGC80_16035, EGC80_20760; 5'-nucleotidase: EGC80_18465; 5'/3'-nucleotidase: surE; pyrimidine 5'-nucleotidase: EGC80_02575; 5'-nucleotidase / UDP-sugar diphosphatase: EGC80_14425.
* UMP <=> Uracil. UMP + Diphosphate <=> Uracil + 5-Phospho-alpha-D-ribose 1-diphosphate (R00966, EC 2.4.2.9). Catalysed by uracil phosphoribosyltransferase: EGC80_13680.
* UMP <=> Uridine. UTP + Uridine <=> UDP + UMP (R00967). Catalysed by uridine kinase: EGC80_14760.
* UMP <=> Uridine. GTP + Uridine <=> GDP + UMP (R00968, EC 2.7.1.48). Catalysed by uridine kinase: EGC80_14760.
* UMP <=> Uridine. ITP + Uridine <=> IDP + UMP (R00970). Catalysed by uridine kinase: EGC80_14760.
* UMP <=> Uridine. dGTP + Uridine <=> dGDP + UMP (R01880). Catalysed by uridine kinase: EGC80_14760.
* UMP <=> Uridine. dTTP + Uridine <=> dTDP + UMP (R02097). Catalysed by uridine kinase: EGC80_14760.
* UMP <=> Uridine. dCTP + Uridine <=> dCDP + UMP (R02327). Catalysed by uridine kinase: EGC80_14760.
* UMP <=> Uridine. dUTP + Uridine <=> dUDP + UMP (R02332). Catalysed by uridine kinase: EGC80_14760.
* UMP <=> Uracil. UMP + H2O <=> Uracil + D-Ribose 5-phosphate (R12955, EC 3.2.2.10). Catalysed by pyrimidine/purine-5'-nucleotide nucleosidase: EGC80_11815.
* Riboflavin <=> FMN. FMN + H2O <=> Riboflavin + Orthophosphate (R00548, EC 3.1.3.102). Catalysed by FMN hydrolase / 5-amino-6-(5-phospho-D-ribitylamino)uracil phosphatase: EGC80_02090.
* Thiamin diphosphate <=> Thiamin monophosphate. Thiamin diphosphate + H2O <=> Thiamin monophosphate + Orthophosphate (R00615, EC 3.6.1.-). Catalysed by ribosome biogenesis GTPase / thiamine phosphate phosphatase: rsgA.
* Thiamin diphosphate <=> Thiamin triphosphate. Thiamin diphosphate + ADP <=> Thiamin triphosphate + AMP (R11319, EC 2.7.4.3). Catalysed by adenylate kinase: EGC80_18870.
* Inositol 1-phosphate <=> myo-Inositol. Inositol 1-phosphate + H2O <=> myo-Inositol + Orthophosphate (R01185, EC 3.1.3.25). Catalysed by myo-inositol-1(or 4)-monophosphatase: EGC80_19025.
* 2-Polyprenyl-6-methoxyphenol <=> 2-Polyprenyl-6-methoxy-1,4-benzoquinone. 2-Polyprenyl-6-methoxyphenol + Oxygen <=> 2-Polyprenyl-6-methoxy-1,4-benzoquinone + H2O (R08773, EC 1.14.13.-). Catalysed by 2-octaprenyl-6-methoxyphenol hydroxylase: ubiH.
* 2-Polyprenyl-6-methoxy-1,4-benzoquinone <=> 2-Polyprenyl-3-methyl-6-methoxy-1,4-benzoquinone. 2-Polyprenyl-6-methoxy-1,4-benzoquinone + S-Adenosyl-L-methionine <=> 2-Polyprenyl-3-methyl-6-methoxy-1,4-benzoquinone + S-Adenosyl-L-homocysteine (R08774). Catalysed by demethylmenaquinone methyltransferase / 2-methoxy-6-polyprenyl-1,4-benzoquinol methylase: ubiE.
* 2-Polyprenyl-3-methyl-6-methoxy-1,4-benzoquinone <=> 2-Polyprenyl-3-methyl-5-hydroxy-6-methoxy-1,4-benzoquinone. 2-Polyprenyl-3-methyl-6-methoxy-1,4-benzoquinone + Reduced acceptor + Oxygen <=> 2-Polyprenyl-3-methyl-5-hydroxy-6-methoxy-1,4-benzoquinone + Acceptor + H2O (R08775, EC 1.14.13.-). Catalysed by 3-demethoxyubiquinol 3-hydroxylase: EGC80_09165.
* Links Ubiquinol and Ubiquinone. 2 Ubiquinol + Oxygen + 4 H+ <=> 2 Ubiquinone + 2 H2O + 4 H+ (R11325, EC 7.1.1.7). Catalysed by cytochrome bd ubiquinol oxidase subunit I: EGC80_20605, EGC80_20895; cytochrome bd ubiquinol oxidase subunit II: cydB (EGC80_20600).
* Links Ubiquinol and Ubiquinone. 2 Ubiquinol + Oxygen + 8 H+ <=> 2 Ubiquinone + 2 H2O + 8 H+ (R11335, EC 7.1.1.3). Catalysed by cytochrome o ubiquinol oxidase subunit II: cyoA (EGC80_03495); cytochrome o ubiquinol oxidase subunit I: cyoB (EGC80_03500).
* meso-2,6-Diaminoheptanedioate <=> UDP-N-acetylmuramoyl-L-alanyl-gamma-D-glutamyl-meso-2,6-diaminopimelate. ATP + UDP-N-acetylmuramoyl-L-alanyl-D-glutamate + meso-2,6-Diaminoheptanedioate <=> ADP + Orthophosphate + UDP-N-acetylmuramoyl-L-alanyl-gamma-D-glutamyl-meso-2,6-diaminopimelate (R02788, EC 6.3.2.13). Catalysed by UDP-N-acetylmuramoyl-L-alanyl-D-glutamate--2,6-diaminopimelate ligase: EGC80_03790.
* UDP-N-acetylmuramoyl-L-alanyl-gamma-D-glutamyl-meso-2,6-diaminopimelate <=> UDP-N-acetylmuramoyl-L-alanyl-D-glutamyl-6-carboxy-L-lysyl-D-alanyl-D-alanine. ATP + UDP-N-acetylmuramoyl-L-alanyl-gamma-D-glutamyl-meso-2,6-diaminopimelate + D-Alanyl-D-alanine <=> ADP + Orthophosphate + UDP-N-acetylmuramoyl-L-alanyl-D-glutamyl-6-carboxy-L-lysyl-D-alanyl-D-alanine (R04617, EC 6.3.2.10). Catalysed by UDP-N-acetylmuramoyl-tripeptide--D-alanyl-D-alanine ligase: murF (EGC80_03785).
* UDP-N-acetylmuramoyl-L-alanyl-D-glutamyl-6-carboxy-L-lysyl-D-alanyl-D-alanine <=> Undecaprenyl-diphospho-N-acetylmuramoyl-L-alanyl-D-glutamyl-meso-2,6-diaminopimeloyl-D-alanyl-D-alanine. UDP-N-acetylmuramoyl-L-alanyl-D-glutamyl-6-carboxy-L-lysyl-D-alanyl-D-alanine + di-trans,poly-cis-Undecaprenyl phosphate <=> UMP + Undecaprenyl-diphospho-N-acetylmuramoyl-L-alanyl-D-glutamyl-meso-2,6-diaminopimeloyl-D-alanyl-D-alanine (R05630, EC 2.7.8.13). Catalysed by phospho-N-acetylmuramoyl-pentapeptide-transferase: EGC80_03780.
* Undecaprenyl-diphospho-N-acetylmuramoyl-L-alanyl-D-glutamyl-meso-2,6-diaminopimeloyl-D-alanyl-D-alanine <=> Undecaprenyl-diphospho-N-acetylmuramoyl-(N-acetylglucosamine)-L-alanyl-D-glutamyl-meso-2,6-diaminopimeloyl-D-alanyl-D-alanine. Undecaprenyl-diphospho-N-acetylmuramoyl-L-alanyl-D-glutamyl-meso-2,6-diaminopimeloyl-D-alanyl-D-alanine + UDP-N-acetyl-alpha-D-glucosamine <=> Undecaprenyl-diphospho-N-acetylmuramoyl-(N-acetylglucosamine)-L-alanyl-D-glutamyl-meso-2,6-diaminopimeloyl-D-alanyl-D-alanine + UDP (R05032, EC 2.4.1.227). Catalysed by UDP-N-acetylglucosamine--N-acetylmuramyl-(pentapeptide) pyrophosphoryl-undecaprenol N-acetylglucosamine transferase: murG (EGC80_03765).
* UDP-glucose <=> D-Glucose 1-phosphate. UDP-glucose + H2O <=> UMP + D-Glucose 1-phosphate (R00287, EC 3.6.1.9). Catalysed by nucleoside triphosphate diphosphatase: EGC80_21180.
* Sucrose <=> D-Glucose 1-phosphate. Sucrose + Orthophosphate <=> D-Fructose + D-Glucose 1-phosphate (R00803, EC 2.4.1.7). Catalysed by sucrose phosphorylase: EGC80_10715.
* Cellobiose <=> D-Glucose. Cellobiose + H2O <=> 2 D-Glucose (R00306, EC 3.2.1.21). Catalysed by beta-glucosidase: EGC80_19760; beta-glucosidase: EGC80_19770.
* Cellulose <=> Cellodextrin. Cellulose + H2O <=> Cellulose + Cellodextrin (R11307, EC 3.2.1.4). Catalysed by endoglucanase: EGC80_08430.
* Cellodextrin <=> Cellobiose. Cellodextrin + (n-2) H2O <=> (n-2) D-Glucose + Cellobiose (R02887, EC 3.2.1.21). Catalysed by beta-glucosidase: EGC80_19760; beta-glucosidase: EGC80_19770.
* Cellodextrin <=> Cellobiose (R11308, EC 3.2.1.4). Catalysed by endoglucanase: EGC80_08430.
* beta-D-Glucoside <=> D-Glucose. beta-D-Glucoside + H2O <=> D-Glucose + ROH (R03527, EC 3.2.1.21). Catalysed by beta-glucosidase: EGC80_19760; beta-glucosidase: EGC80_19770.
* O-Succinyl-L-homoserine <=> 2-Oxobutanoate. O-Succinyl-L-homoserine + H2O <=> 2-Oxobutanoate + Succinate + Ammonia (R00999, EC 2.5.1.48). Catalysed by cystathionine gamma-synthase: metB.
* O-Succinyl-L-homoserine <=> L-Homocysteine. O-Succinyl-L-homoserine + Hydrogen sulfide <=> L-Homocysteine + Succinate (R01288, EC 2.5.1.48). Catalysed by cystathionine gamma-synthase: metB.
* (Indol-3-yl)acetamide <=> Indole-3-acetate. (Indol-3-yl)acetamide + H2O <=> Indole-3-acetate + Ammonia (R03096, EC 3.5.1.4). Catalysed by amidase: EGC80_22175.
* 3-Hydroxyanthranilate <=> Cinnavalininate. 2 3-Hydroxyanthranilate + 4 Oxygen <=> Cinnavalininate + 2 Superoxide + 2 Hydrogen peroxide + 2 H+ (R02670, EC 1.11.1.21). Catalysed by catalase-peroxidase: katG.
* Nicotinate D-ribonucleotide <=> Deamino-NAD+. Deamino-NAD+ + H2O <=> AMP + Nicotinate D-ribonucleotide (R03004, EC 3.6.1.9). Catalysed by nucleoside triphosphate diphosphatase: EGC80_21180.
* Nicotinate D-ribonucleotide <=> Nicotinate D-ribonucleoside. Nicotinate D-ribonucleotide + H2O <=> Nicotinate D-ribonucleoside + Orthophosphate (R03346, EC 3.1.3.5). Catalysed by 5'-nucleotidase: EGC80_16035, EGC80_20760; 5'-nucleotidase: EGC80_18465; 5'/3'-nucleotidase: surE; 5'-nucleotidase / UDP-sugar diphosphatase: EGC80_14425.
* Nicotinate D-ribonucleoside <=> Nicotinate. Nicotinate D-ribonucleoside + Orthophosphate <=> Nicotinate + alpha-D-Ribose 1-phosphate + H+ (R02295, EC 2.4.2.1). Catalysed by purine-nucleoside phosphorylase: xapA; purine-nucleoside phosphorylase: deoD.
* NAD+ <=> NADP+. ATP + NAD+ <=> ADP + NADP+ (R00104, EC 2.7.1.23). Catalysed by NAD+ kinase: EGC80_11725.
* NAD+ <=> Nicotinamide. NAD+ + Histone N6-acetyl-L-lysine + H2O <=> Nicotinamide + Histone-L-lysine + O-Acetyl-ADP-ribose + H+ (R10633, EC 2.3.1.286). Catalysed by NAD-dependent protein deacetylase/lipoamidase: EGC80_14290.
* NAD+ <=> Nicotinamide. NAD+ + Protein N6-acetyl-L-lysine + H2O <=> Nicotinamide + Protein lysine + O-Acetyl-ADP-ribose + H+ (R10634, EC 2.3.1.286). Catalysed by NAD-dependent protein deacetylase/lipoamidase: EGC80_14290.
* NAD+ <=> NADP+. NADPH + NAD+ + H+ <=> NADP+ + NADH + H+ (R13176, EC 7.1.1.1). Catalysed by proton-translocating NAD(P)+ transhydrogenase subunit alpha: EGC80_00910; proton-translocating NAD(P)+ transhydrogenase subunit beta: EGC80_00915.
* dGDP <=> dGTP. dGTP + Pyruvate <=> dGDP + Phosphoenolpyruvate (R01858, EC 2.7.1.40). Catalysed by pyruvate kinase: pyk.
* dGDP <=> dGMP. ATP + dGMP <=> ADP + dGDP (R02090, EC 2.7.4.8). Catalysed by guanylate kinase: EGC80_02590.
* dCDP <=> dCMP. ATP + dCMP <=> ADP + dCDP (R01665, EC 2.7.4.25). Catalysed by CMP/dCMP kinase: EGC80_15385.
* 4-Methyl-2-oxopentanoate <=> L-Leucine. L-Leucine + H2O + NAD+ <=> 4-Methyl-2-oxopentanoate + Ammonia + NADH + H+ (R01088, EC 1.4.1.9). Catalysed by leucine dehydrogenase: EGC80_14655.
* Links Enzyme N6-(lipoyl)lysine + 4-Methyl-2-oxopentanoate and [Dihydrolipoyllysine-residue (2-methylpropanoyl)transferase] S-(3-methylbutanoyl)dihydrolipoyllysine. 4-Methyl-2-oxopentanoate + Enzyme N6-(lipoyl)lysine <=> [Dihydrolipoyllysine-residue (2-methylpropanoyl)transferase] S-(3-methylbutanoyl)dihydrolipoyllysine + CO2 (R01702, EC 1.2.4.4). Catalysed by 2-oxoisovalerate dehydrogenase E1 component subunit alpha: EGC80_16725; 2-oxoisovalerate dehydrogenase E1 component subunit beta: EGC80_16720.
* 2-(alpha-D-Mannosyl)-3-phosphoglycerate <=> 2-O-(alpha-D-Mannosyl)-D-glycerate. 2-(alpha-D-Mannosyl)-3-phosphoglycerate + H2O <=> 2-O-(alpha-D-Mannosyl)-D-glycerate + Orthophosphate (R05790, EC 3.1.3.70). Catalysed by mannosyl-3-phosphoglycerate phosphatase: EGC80_10700.
* L-Alanine <=> Pyruvate. L-Alanine + NAD+ + H2O <=> Pyruvate + Ammonia + NADH + H+ (R00396, EC 1.4.1.1). Catalysed by alanine dehydrogenase: ald (EGC80_17805).
* L-Alanine <=> D-Alanine (R00401, EC 5.1.1.1). Catalysed by alanine racemase: alr (EGC80_08125).
* Formate <=> CO2. Formate + NAD+ <=> H+ + CO2 + NADH (R00519, EC 1.17.1.9). Catalysed by formate dehydrogenase major subunit: EGC80_00210, EGC80_05245, EGC80_06595; formate dehydrogenase iron-sulfur subunit: EGC80_05250, EGC80_06590; formate dehydrogenase subunit gamma: EGC80_05255, EGC80_06585.
* 4-Guanidinobutanamide <=> 4-Guanidinobutanoate. 4-Guanidinobutanamide + H2O <=> 4-Guanidinobutanoate + Ammonia (R03180, EC 3.5.1.4). Catalysed by amidase: EGC80_22175.
* L-Arginine <=> D-Arginine (R00567, EC 5.1.1.10). Catalysed by amino-acid racemase: EGC80_16885.
* Indole <=> L-Tryptophan. L-Serine + Indole <=> L-Tryptophan + H2O (R00674, EC 4.2.1.20). Catalysed by tryptophan synthase alpha chain: EGC80_13530; tryptophan synthase beta chain: trpB.
* Pyridoxal phosphate <=> Pyridoxamine phosphate. Pyridoxamine phosphate + H2O + Oxygen <=> Pyridoxal phosphate + Ammonia + Hydrogen peroxide (R00277, EC 1.4.3.5). Catalysed by pyridoxamine 5'-phosphate oxidase: pdxH.
* O-Phospho-L-serine <=> L-Cysteine. O-Phospho-L-serine + Hydrogen sulfide <=> L-Cysteine + Orthophosphate (R07274, EC 2.5.1.47). Catalysed by cysteine synthase: EGC80_16985, cysK.
* Thymine <=> Thymidine. Thymidine + Orthophosphate <=> Thymine + 2-Deoxy-D-ribose 1-phosphate (R01570, EC 2.4.2.2, 2.4.2.4). Catalysed by thymidine phosphorylase: deoA (EGC80_21430); purine/pyrimidine-nucleoside phosphorylase: EGC80_02775.
* Thymidine <=> dTMP. ATP + Thymidine <=> ADP + dTMP (R01567, EC 2.7.1.21). Catalysed by thymidine kinase: EGC80_11950.
* dTTP <=> dTMP. dTTP + H2O <=> dTMP + Diphosphate (R11323, EC 3.6.1.9, 3.6.1.-). Catalysed by nucleoside triphosphate diphosphatase: EGC80_21180; nucleoside triphosphate pyrophosphatase: EGC80_06280.
* dTMP <=> Thymine. dTMP + H2O <=> Thymine + 2-Deoxy-D-ribose 1-phosphate (R12956, EC 3.2.2.10). Catalysed by pyrimidine/purine-5'-nucleotide nucleosidase: EGC80_11815.
* Thymidine <=> dTMP. dTMP + H2O <=> Thymidine + Orthophosphate (R01569, EC 3.1.3.5, 3.1.3.89, 3.1.3.-). Catalysed by 5'-nucleotidase: EGC80_16035, EGC80_20760; 5'-nucleotidase: EGC80_18465; 5'/3'-nucleotidase: surE; 5'-deoxynucleotidase: EGC80_16870; pyrimidine 5'-nucleotidase: EGC80_02575; 5'-nucleotidase / UDP-sugar diphosphatase: EGC80_14425.
* 7,8-Diaminononanoate <=> 8-Amino-7-(carboxyamino)nonanoate. 7,8-Diaminononanoate + CO2 <=> 8-Amino-7-(carboxyamino)nonanoate (R12933, EC 6.3.3.3). Catalysed by dethiobiotin synthetase: bioD.
* 3-Hydroxypimeloyl-CoA <=> 3-Oxopimeloyl-CoA. 3-Hydroxypimeloyl-CoA + NAD+ <=> 3-Oxopimeloyl-CoA + NADH + H+ (R05305, EC 1.1.1.35). Catalysed by 3-hydroxyacyl-CoA dehydrogenase / enoyl-CoA hydratase / 3-hydroxybutyryl-CoA epimerase: fadJ; 3-hydroxyacyl-CoA dehydrogenase / enoyl-CoA hydratase / 3-hydroxybutyryl-CoA epimerase / enoyl-CoA isomerase: fadB.
* 3-Oxopimeloyl-CoA <=> Glutaryl-CoA. 3-Oxopimeloyl-CoA + CoA <=> Glutaryl-CoA + Acetyl-CoA (R05586, EC 2.3.1.16). Catalysed by acetyl-CoA acyltransferase: EGC80_15770, fadA, fadI.
* Biotin <=> Biotinyl-5'-AMP. ATP + Biotin <=> Diphosphate + Biotinyl-5'-AMP (R01074, EC 6.3.4.15). Catalysed by BirA family transcriptional regulator, biotin operon repressor / biotin---[acetyl-CoA-carboxylase] ligase: birA (EGC80_05700).
* Biotinyl-5'-AMP <=> Holo-[carboxylase]. Biotinyl-5'-AMP + Apo-[carboxylase] <=> AMP + Holo-[carboxylase] (R05145, EC 6.3.4.15). Catalysed by BirA family transcriptional regulator, biotin operon repressor / biotin---[acetyl-CoA-carboxylase] ligase: birA.
* HCO3- <=> CO2. HCO3- + H+ <=> CO2 + H2O (R10092, EC 4.2.1.1). Catalysed by carbonic anhydrase: EGC80_17950, EGC80_20090.
* Maltose <=> D-Glucose. Amylose + n D-Glucose <=> n Maltose (R05196, EC 2.4.1.25). Catalysed by 4-alpha-glucanotransferase: malQ.
* Tetrahydrobiopterin <=> 4a-Hydroxytetrahydrobiopterin. L-Phenylalanine + Tetrahydrobiopterin + Oxygen <=> L-Tyrosine + 4a-Hydroxytetrahydrobiopterin (R07211, EC 1.14.16.1). Catalysed by phenylalanine-4-hydroxylase: EGC80_19720.
* 4a-Hydroxytetrahydrobiopterin <=> Dihydrobiopterin. 4a-Hydroxytetrahydrobiopterin <=> Dihydrobiopterin + H2O (R04734, EC 4.2.1.96). Catalysed by 4a-hydroxytetrahydrobiopterin dehydratase: EGC80_19715.
* Tetrahydrobiopterin <=> 7,8-Dihydrobiopterin. Tetrahydrobiopterin + NADP+ <=> 7,8-Dihydrobiopterin + NADPH + H+ (R11765, EC 1.5.1.3). Catalysed by dihydrofolate reductase: EGC80_09465.
* Naringenin <=> Naringenin 7-O-beta-D-glucoside. Naringenin 7-O-beta-D-glucoside + H2O <=> Naringenin + beta-D-Glucose (R13081, EC 3.2.1.21). Catalysed by beta-glucosidase: EGC80_19760; beta-glucosidase: EGC80_19770.
* (S)-4-Hydroxymandelonitrile <=> Dhurrin. Dhurrin + H2O <=> (S)-4-Hydroxymandelonitrile + beta-D-Glucose (R10035, EC 3.2.1.21). Catalysed by beta-glucosidase: EGC80_19760; beta-glucosidase: EGC80_19770.
* Galactosylceramide <=> Sulfatide. Sulfatide + H2O <=> Galactosylceramide + Sulfate (R04856, EC 3.1.6.1). Catalysed by arylsulfatase: EGC80_17560.
* Reduced FMN <=> Prenylated FMNH2. Dimethylallyl phosphate + Reduced FMN <=> Prenylated FMNH2 + Orthophosphate (R11225, EC 2.5.1.129). Catalysed by flavin prenyltransferase: EGC80_01130.
* Formaldehyde <=> S-(Hydroxymethyl)glutathione. Glutathione + Formaldehyde <=> S-(Hydroxymethyl)glutathione (R06982, EC 4.4.1.22). Catalysed by S-(hydroxymethyl)glutathione synthase: gfa (EGC80_16085), gfa (EGC80_16115).
* S-(Hydroxymethyl)glutathione <=> S-Formylglutathione. S-(Hydroxymethyl)glutathione + NAD+ <=> S-Formylglutathione + NADH + H+ (R06983, EC 1.1.1.284). Catalysed by S-(hydroxymethyl)glutathione dehydrogenase / alcohol dehydrogenase: EGC80_04915, EGC80_16095.
* S-Formylglutathione <=> Formate. S-Formylglutathione + H2O <=> Formate + Glutathione (R00527, EC 3.1.2.12). Catalysed by S-formylglutathione hydrolase: fghA (EGC80_04910), fghA (EGC80_16100).
* Trimethylamine <=> Trimethylamine N-oxide. Trimethylamine + 2 Ferricytochrome c + H2O <=> Trimethylamine N-oxide + 2 Ferrocytochrome c + 2 H+ (R02560, EC 1.7.2.3). Catalysed by trimethylamine-N-oxide reductase (cytochrome c): torA (EGC80_16425).
* Molybdoenzyme molybdenum cofactor <=> Guanylyl molybdenum cofactor. Molybdoenzyme molybdenum cofactor + GTP <=> Guanylyl molybdenum cofactor + Diphosphate (R11581, EC 2.7.7.77). Catalysed by molybdenum cofactor guanylyltransferase: mobA (EGC80_04295).
* Molybdoenzyme molybdenum cofactor <=> Cytidylyl molybdenum cofactor. Molybdoenzyme molybdenum cofactor + CTP <=> Cytidylyl molybdenum cofactor + Diphosphate (R11582, EC 2.7.7.76). Catalysed by molybdenum cofactor cytidylyltransferase: EGC80_19315.
* Acrylic acid <=> Propanoate (R13556, EC 1.3.-.-). Catalysed by acrylate reductase flavoprotein subunit: EGC80_04205, EGC80_13370.
* Propanoate <=> Propanoyl-CoA. ATP + Propanoate + CoA <=> AMP + Diphosphate + Propanoyl-CoA (R00925, EC 6.2.1.1, 6.2.1.17). Catalysed by acetyl-CoA synthetase: acs; propionyl-CoA synthetase: EGC80_12055.
* Propanoate <=> Propanoyl phosphate. ATP + Propanoate <=> ADP + Propanoyl phosphate (R01353, EC 2.7.2.1). Catalysed by acetate kinase: EGC80_19260.
* myo-Inositol 4-phosphate <=> myo-Inositol. myo-Inositol 4-phosphate + H2O <=> myo-Inositol + Orthophosphate (R01186, EC 3.1.3.25). Catalysed by myo-inositol-1(or 4)-monophosphatase: EGC80_19025.
* Glycerone <=> Glycerol. Glycerol + NAD+ <=> Glycerone + NADH + H+ (R01034, EC 1.1.1.6). Catalysed by glycerol dehydrogenase: EGC80_16675.
* Agmatine <=> N-Carbamoylputrescine. Agmatine + H2O <=> N-Carbamoylputrescine + Ammonia (R01416, EC 3.5.3.12). Catalysed by agmatine deiminase: aguA (EGC80_22180).
* Putrescine <=> 4-Aminobutyraldehyde. Putrescine + Pyruvate <=> 4-Aminobutyraldehyde + L-Alanine (R08714, EC 2.6.1.113). Catalysed by putrescine---pyruvate transaminase: EGC80_09855.
* 3,4-Dihydroxymandelaldehyde <=> 3,4-Dihydroxyphenylethyleneglycol. 3,4-Dihydroxyphenylethyleneglycol + NAD+ <=> 3,4-Dihydroxymandelaldehyde + NADH + H+ (R04880, EC 1.1.1.1). Catalysed by S-(hydroxymethyl)glutathione dehydrogenase / alcohol dehydrogenase: EGC80_04915, EGC80_16095; acetaldehyde dehydrogenase / alcohol dehydrogenase: EGC80_16880; alcohol dehydrogenase: EGC80_11680, EGC80_16080.
* L-Glutamate 5-semialdehyde <=> L-Glutamate. L-Glutamate 5-semialdehyde + NAD+ + H2O <=> L-Glutamate + NADH + H+ (R00245, EC 1.2.1.88). Catalysed by RHH-type transcriptional regulator, proline utilization regulon repressor / proline dehydrogenase / delta 1-pyrroline-5-carboxylate dehydrogenase: putA.
* 3'-Phosphoadenylyl sulfate <=> Adenylyl sulfate. 3'-Phosphoadenylyl sulfate + H2O <=> Adenylyl sulfate + Orthophosphate (R00508, EC 3.1.3.7). Catalysed by 3'(2'), 5'-bisphosphate nucleotidase: cysQ (EGC80_05620), cysQ (EGC80_19755).
* sn-Glycerol 3-phosphate <=> Glycerone phosphate. sn-Glycerol 3-phosphate + NAD+ <=> Glycerone phosphate + NADH + H+ (R00842, EC 1.1.1.94). Catalysed by glycerol-3-phosphate dehydrogenase (NAD(P)+): EGC80_04680.
* sn-Glycerol 3-phosphate <=> Glycerone phosphate. sn-Glycerol 3-phosphate + NADP+ <=> Glycerone phosphate + NADPH + H+ (R00844, EC 1.1.1.94). Catalysed by glycerol-3-phosphate dehydrogenase (NAD(P)+): EGC80_04680.
* sn-Glycerol 3-phosphate <=> Glycerol. ATP + Glycerol <=> ADP + sn-Glycerol 3-phosphate (R00847, EC 2.7.1.30). Catalysed by glycerol kinase: glpK (EGC80_03820).
* sn-Glycerol 3-phosphate <=> 1-Acyl-sn-glycerol 3-phosphate. Acyl phosphate + sn-Glycerol 3-phosphate <=> 1-Acyl-sn-glycerol 3-phosphate + Orthophosphate (R12241, EC 2.3.1.275). Catalysed by acyl phosphate:glycerol-3-phosphate acyltransferase: plsY (EGC80_09985).
* 1-Organyl-2-lyso-sn-glycero-3-phosphocholine <=> 1-Radyl-2-acyl-sn-glycero-3-phosphocholine. 1-Radyl-2-acyl-sn-glycero-3-phosphocholine + H2O <=> 1-Organyl-2-lyso-sn-glycero-3-phosphocholine + Carboxylate (R07387, EC 3.1.1.4). Catalysed by phospholipase A1/A2: EGC80_00885.
* 1,2-Diacyl-sn-glycerol <=> Phosphatidate. ATP + 1,2-Diacyl-sn-glycerol <=> ADP + Phosphatidate (R02240, EC 2.7.1.107). Catalysed by diacylglycerol kinase (ATP): EGC80_03340, EGC80_13845.
* Ethanolamine <=> Acetaldehyde. Ethanolamine <=> Acetaldehyde + Ammonia (R00749, EC 4.3.1.7). Catalysed by ethanolamine ammonia-lyase large subunit: EGC80_15705; ethanolamine ammonia-lyase small subunit: eutC (EGC80_15700).
* CDP-diacylglycerol <=> Phosphatidylglycerophosphate. CDP-diacylglycerol + sn-Glycerol 3-phosphate <=> CMP + Phosphatidylglycerophosphate (R01801, EC 2.7.8.5). Catalysed by CDP-diacylglycerol---glycerol-3-phosphate 3-phosphatidyltransferase: pgsA (EGC80_12670).

Name of this pathway: Metabolic pathways - Shewanella psychromarinicola
KEGG pathway spsr01100
